# Citrate cycle (TCA cycle) - Bradyrhizobium sp. Ash2021
KEGG pathway braa00020
Organism: Bradyrhizobium sp. Ash2021 (Prokaryotes > Bacteria > Alphaproteobacteria > Bradyrhizobium)
Genes are placed on KEGG's reference pathway by orthology. The organism may not use every step.
Only part of this genome's gene assignments is listed here.
Class: Metabolism > Carbohydrate metabolism

## Citrate cycle (TCA cycle, Krebs cycle) (module M00009, complete in this genome)
1) Acetyl-CoA + Oxaloacetate <=> Citrate. Citrate + CoA <=> Acetyl-CoA + H2O + Oxaloacetate (R00351, EC 2.3.3.1). Catalysed by citrate synthase: gltA (NL528_25460), NL528_43790, NL528_43795.
2) Citrate <=> Isocitrate. Citrate <=> cis-Aconitate + H2O (R01325, EC 4.2.1.3). Catalysed by aconitate hydratase A / 2-methylisocitrate dehydratase: acnA (NL528_02155). Then: Isocitrate <=> cis-Aconitate + H2O (R01900, EC 4.2.1.3). Catalysed by aconitate hydratase A / 2-methylisocitrate dehydratase: acnA. Alternatively: Citrate <=> Isocitrate (R01324, EC 4.2.1.3). Catalysed by aconitate hydratase A / 2-methylisocitrate dehydratase: acnA.
3) Isocitrate => 2-Oxoglutarate. Isocitrate + NADP+ <=> Oxalosuccinate + NADPH + H+ (R01899, EC 1.1.1.42). Catalysed by isocitrate dehydrogenase: NL528_30215. Then: Oxalosuccinate <=> 2-Oxoglutarate + CO2 (R00268, EC 1.1.1.42). Catalysed by isocitrate dehydrogenase: NL528_30215. Alternatively: Isocitrate + NADP+ <=> 2-Oxoglutarate + CO2 + NADPH + H+ (R00267, EC 1.1.1.42). Catalysed by isocitrate dehydrogenase: NL528_30215.
4) 2-Oxoglutarate + Enzyme N6-(lipoyl)lysine => [Dihydrolipoyllysine-residue succinyltransferase] S-succinyldihydrolipoyllysine. 2-Oxoglutarate + Thiamin diphosphate <=> 3-Carboxy-1-hydroxypropyl-ThPP + CO2 (R00621, EC 1.2.4.2). Catalysed by 2-oxoglutarate dehydrogenase E1 component: NL528_02225. Then: 3-Carboxy-1-hydroxypropyl-ThPP + Enzyme N6-(lipoyl)lysine <=> [Dihydrolipoyllysine-residue succinyltransferase] S-succinyldihydrolipoyllysine + Thiamin diphosphate (R03316, EC 1.2.4.2). Catalysed by 2-oxoglutarate dehydrogenase E1 component: NL528_02225. Alternatively: 2-Oxoglutarate + Enzyme N6-(lipoyl)lysine <=> [Dihydrolipoyllysine-residue succinyltransferase] S-succinyldihydrolipoyllysine + CO2 (R01700, EC 1.2.4.2). Catalysed by 2-oxoglutarate dehydrogenase E1 component: NL528_02225.
5) [Dihydrolipoyllysine-residue succinyltransferase] S-succinyldihydrolipoyllysine <=> Succinyl-CoA + Enzyme N6-(dihydrolipoyl)lysine. Succinyl-CoA + Enzyme N6-(dihydrolipoyl)lysine <=> CoA + [Dihydrolipoyllysine-residue succinyltransferase] S-succinyldihydrolipoyllysine (R02570, EC 2.3.1.61). Catalysed by 2-oxoglutarate dehydrogenase E2 component (dihydrolipoamide succinyltransferase): odhB (NL528_02230).
6) Enzyme N6-(dihydrolipoyl)lysine <=> Enzyme N6-(lipoyl)lysine. Enzyme N6-(dihydrolipoyl)lysine + NAD+ <=> Enzyme N6-(lipoyl)lysine + NADH + H+ (R07618, EC 1.8.1.4). Catalysed by dihydrolipoyl dehydrogenase: lpdA (NL528_02240), lpdA (NL528_25110).
- Alternative to steps 4-5: 2-Oxoglutarate <=> Succinyl-CoA. 2 Reduced ferredoxin + Succinyl-CoA + CO2 + 2 H+ <=> 2 Oxidized ferredoxin + 2-Oxoglutarate + CoA (R01197, EC 1.2.7.11, 1.2.7.3). Catalysed by 2-oxoglutarate/2-oxoacid ferredoxin oxidoreductase subunit alpha: NL528_35700; 2-oxoglutarate/2-oxoacid ferredoxin oxidoreductase subunit beta: NL528_35705.
7) Succinyl-CoA <=> Succinate. ATP + Succinate + CoA <=> ADP + Orthophosphate + Succinyl-CoA (R00405, EC 6.2.1.5). Catalysed by succinyl-CoA synthetase alpha subunit: sucD (NL528_02220), sucD (NL528_08210), sucD (NL528_08880), sucD (NL528_18140); succinyl-CoA synthetase beta subunit: sucC (NL528_02210), sucC (NL528_08205), sucC (NL528_08885), sucC (NL528_18135).
8) Succinate <=> Fumarate. Quinone + Succinate <=> Hydroquinone + Fumarate (R02164, EC 1.3.5.1). Catalysed by succinate dehydrogenase flavoprotein subunit: sdhA (NL528_01880), sdhA (NL528_46620); succinate dehydrogenase iron-sulfur subunit: NL528_01875; succinate dehydrogenase cytochrome b subunit: sdhC (NL528_01890); succinate dehydrogenase membrane anchor subunit: sdhD (NL528_01885), sdhD (NL528_46625).
9) Fumarate <=> (S)-Malate. (S)-Malate <=> Fumarate + H2O (R01082, EC 4.2.1.2). Catalysed by fumarate hydratase, class I: NL528_30490; fumarate hydratase, class II: fumC (NL528_34575), fumC (NL528_45285).
10) (S)-Malate <=> Oxaloacetate. (S)-Malate + NAD+ <=> Oxaloacetate + NADH + H+ (R00342, EC 1.1.1.37). Catalysed by malate dehydrogenase: mdh (NL528_02205).

## Pyruvate oxidation, pyruvate => acetyl-CoA (module M00307, complete in this genome)
1) Pyruvate + Thiamin diphosphate => 2-(alpha-Hydroxyethyl)thiamine diphosphate. Pyruvate + Thiamin diphosphate <=> 2-(alpha-Hydroxyethyl)thiamine diphosphate + CO2 (R00014, EC 1.2.4.1). Catalysed by pyruvate dehydrogenase E1 component subunit alpha: pdhA (NL528_25140); pyruvate dehydrogenase E1 component subunit beta: NL528_25135; pyruvate dehydrogenase E1 component: NL528_15540.
2) 2-(alpha-Hydroxyethyl)thiamine diphosphate + Enzyme N6-(lipoyl)lysine <=> [Dihydrolipoyllysine-residue acetyltransferase] S-acetyldihydrolipoyllysine + Thiamin diphosphate (R03270, EC 1.2.4.1). Catalysed by pyruvate dehydrogenase E1 component subunit alpha: pdhA; pyruvate dehydrogenase E1 component subunit beta: NL528_25135; pyruvate dehydrogenase E1 component: NL528_15540.
3) [Dihydrolipoyllysine-residue acetyltransferase] S-acetyldihydrolipoyllysine <=> Acetyl-CoA + Enzyme N6-(dihydrolipoyl)lysine. Acetyl-CoA + Enzyme N6-(dihydrolipoyl)lysine <=> CoA + [Dihydrolipoyllysine-residue acetyltransferase] S-acetyldihydrolipoyllysine (R02569, EC 2.3.1.12). Catalysed by pyruvate dehydrogenase E2 component (dihydrolipoyllysine-residue acetyltransferase): NL528_25120.
- Alternative to steps 1-3: Pyruvate => Acetyl-CoA. Pyruvate + CoA + NAD+ <=> Acetyl-CoA + CO2 + NADH + H+ (R00209, EC 1.2.1.104). Catalysed by pyruvate dehydrogenase E1 component subunit alpha: pdhA; pyruvate dehydrogenase E1 component subunit beta: NL528_25135; pyruvate dehydrogenase E1 component: NL528_15540; dihydrolipoyl dehydrogenase: lpdA; pyruvate dehydrogenase E2 component (dihydrolipoyllysine-residue acetyltransferase): NL528_25120. Alternatively: 2 Reduced ferredoxin + Acetyl-CoA + CO2 + 2 H+ <=> 2 Oxidized ferredoxin + Pyruvate + CoA (R01196, EC 1.2.7.11). Catalysed by 2-oxoglutarate/2-oxoacid ferredoxin oxidoreductase subunit alpha: NL528_35700; 2-oxoglutarate/2-oxoacid ferredoxin oxidoreductase subunit beta: NL528_35705.
4) Enzyme N6-(dihydrolipoyl)lysine <=> Enzyme N6-(lipoyl)lysine. Reaction R07618 (lpdA), as in step 6 of module M00009.

## Further reactions
- Oxaloacetate => Phosphoenolpyruvate. ATP + Oxaloacetate <=> ADP + Phosphoenolpyruvate + CO2 (R00341, EC 4.1.1.49). Catalysed by phosphoenolpyruvate carboxykinase (ATP): NL528_33560, NL528_42100, NL528_45420, NL528_46680.

## Modules complete in this genome
- Citrate cycle, first carbon oxidation, oxaloacetate => 2-oxoglutarate (M00010)
- Citrate cycle, second carbon oxidation, 2-oxoglutarate => oxaloacetate (M00011)
- Gluconeogenesis, oxaloacetate => fructose-6P (M00003)
- Citrate cycle (TCA cycle, Krebs cycle) (M00009)
- Pyruvate oxidation, pyruvate => acetyl-CoA (M00307)
